One subsystem of AGORA2 Helicobacter pylori NQ315, a genome-scale metabolic model of Helicobacter pylori NQ315, version 2.01: 4 reactions and 2 genes.
Reactions are grouped by the subsystem they have in other AGORA2 strains.

reaction | equation | compartment | EC | gene rule | PMID
GTP:alpha-D-glucose-1-phosphate guanylyltransferase | D-Glucose 1-phosphate + GTP + H+ → GDP-glucose + Diphosphate | cytoplasm | - | HPNQ315_RS06175 | -
Glucose-1-Phosphate Thymidylyltransferase | dTTP + D-Glucose 1-phosphate + H+ → dTDP-glucose(2-) + Diphosphate | cytoplasm | 2.7.7.24 | - | -
DTDPglucose 4, 6-Dehydratase | dTDP-glucose(2-) → dTDP-4-dehydro-6-deoxy-alpha-D-glucose(2-) + H2O | cytoplasm | 4.2.1.46 | - | -
UDP-4-amino-4-deoxy-L-arabinose--oxoglutarate aminotransferase | L-glutamate + UDP-4-ketopentose ⇌ 2-Oxoglutarate + UDP-4-amino-4-deoxy-L-arabinose | cytoplasm | - | WP_000657263.1 | -

Genes: HPNQ315_RS06175, WP_000657263.1

Subsystem: Nucleotide sugar metabolism